Listeria_innocua_Clip11262_SEED_model (yw595/SEED): Branched-Chain Amino Acid Biosynthesis
Organism: Listeria innocua Clip11262
13 reactions and 10 genes.

1. 3-Isopropylmalate:NAD+ oxidoreductase, EC 1.1.1.85
   NAD + 3-Isopropylmalate <=> NADH + H+ + 2-isopropyl-3-oxosuccinate  (cytosol)
   Genes: peg.2082

2. (R)-2,3-Dihydroxy-3-methylpentanoate:NADP+ oxidoreductase, EC 1.1.1.86
   NADP + 2,3-Dihydroxy-3-methylvalerate <=> NADPH + H+ + (R)-3-Hydroxy-3-methyl-2-oxopentanoate  (cytosol)
   Genes: peg.2080

3. (S)-2-Aceto-2-hydroxybutanoate:NADP+ oxidoreductase (isomerizing), EC 1.1.1.86
   2-Aceto-2-hydroxybutanoate <=> (R)-3-Hydroxy-3-methyl-2-oxopentanoate  (cytosol)
   Genes: peg.2080

4. 2-Acetolactate methylmutase, EC 5.4.99.3
   ALCTT <=> 2-Oxo-3-hydroxyisovalerate  (cytosol)
   Genes: peg.2080

5. (R)-2,3-Dihydroxy-3-methylbutanoate:NADP+ oxidoreductase, EC 1.1.1.86
   NADP + 2,3-Dihydroxy-isovalerate <=> NADPH + H+ + 2-Oxo-3-hydroxyisovalerate  (cytosol)
   Genes: peg.2080

6. L-threonine ammonia-lyase, EC 4.3.1.19
   L-Threonine => NH3 + 2-Oxobutyrate  (cytosol)
   Genes: peg.2085

7. (S)-2-Aceto-2-hydroxybutanoate pyruvate-lyase (carboxylating), EC 2.2.1.6
   2-Oxobutyrate + 2-Hydroxyethyl-ThPP <=> TPP + 2-Aceto-2-hydroxybutanoate  (cytosol)
   Genes: peg.2078 and peg.2079

8. 2-Acetolactate pyruvate-lyase (carboxylating), EC 2.2.1.6
   TPP + ALCTT <=> Pyruvate + 2-Hydroxyethyl-ThPP  (cytosol)
   Genes: (peg.2078 and peg.2079) or (peg.2101)

9. 3-Isopropylmalate hydro-lyase, EC 4.2.1.33
   3-Isopropylmalate <=> H2O + 2-Isopropylmaleate  (cytosol)
   Genes: peg.2083 and peg.2084

10. 2-Isopropylmalate hydro-lyase, EC 4.2.1.33
   2-Isopropylmalate <=> H2O + 2-Isopropylmaleate  (cytosol)
   Genes: peg.2083 and peg.2084

11. 2,3-Dihydroxy-3-methylbutanoate hydro-lyase, EC 4.2.1.9
   2,3-Dihydroxy-isovalerate => H2O + 3-Methyl-2-oxobutanoate  (cytosol)
   Genes: peg.2077

12. 3-Carboxy-3-hydroxy-4-methylpentanoate 3-methyl-2-oxobutanoate-lyase, EC 4.1.3.12
   H2O + Acetyl-CoA + 3-Methyl-2-oxobutanoate => CoA + H+ + 2-Isopropylmalate  (cytosol)
   Genes: peg.2081

13. (R)-2,3-Dihydroxy-3-methylpentanoate hydro-lyase, EC 4.2.1.9
   2,3-Dihydroxy-3-methylvalerate => H2O + 3MOP  (cytosol)
   Genes: peg.2077

Genes: peg.2078, peg.2079, peg.2101, peg.2083, peg.2084, peg.2082, peg.2081, peg.2080, peg.2085, peg.2077